CL_bin_8_pep (JianfengLiu1/Biohydrogen_GEMs_iMeta): Vitamins and Cofactor Biosynthesis
Organism: an organism or community that the file does not name
4 reactions and 2 genes.
The model file names no subsystems; reactions are grouped by the subsystem or pathway that their identifiers have in BiGG, VMH, KEGG or MetaCyc, so a group may be only a fragment of its pathway.

1. Hydroxymethylpyrimidine kinase (CTP)
   4-Amino-5-hydroxymethyl-2-methylpyrimidine + CTP => 4-Amino-2-methyl-5-phosphomethylpyrimidine + CDP + H+  (cytosol)
   Genes: CL_bin_8_GM000418
   MetaNetX MNXR143165

2. Hydroxymethylpyrimidine kinase (UTP)
   4-Amino-5-hydroxymethyl-2-methylpyrimidine + UTP => 4-Amino-2-methyl-5-phosphomethylpyrimidine + H+ + UDP  (cytosol)
   Genes: CL_bin_8_GM000418
   MetaNetX MNXR143166

3. Hydroxymethylpyrimidine kinase (GTP)
   4-Amino-5-hydroxymethyl-2-methylpyrimidine + GTP => 4-Amino-2-methyl-5-phosphomethylpyrimidine + GDP + H+  (cytosol)
   Genes: CL_bin_8_GM000418
   MetaNetX MNXR143167

4. Phosphopantothenate-cysteine ligase, EC 6.3.2.5
   D-4'-Phosphopantothenate + CTP + L-Cysteine => N-((R)-4-Phosphopantothenoyl)-L-cysteine + CDP + H+ + Phosphate  (cytosol)
   Genes: CL_bin_8_GM001662
   MetaNetX MNXR103118